Cardiolipin Biosynthesis CL(i-12:0/a-17:0/a-17:0/19:0) (SMP0546638)

Organism: Bos taurus
Category: Metabolite Pathway / Metabolic
Propagated by homology from SMP0367160

Reactions among these elements
1. Dihydroxyacetone phosphate + NADH => Glycerol 3-phosphate + NAD; catalyst: Glycerol-3-phosphate dehydrogenase [NAD(+)], cytoplasmic (GPD1)
2. Isododecanoyl-CoA + Glycerol 3-phosphate => Coenzyme A + LysoPA(i-12:0/0:0); catalyst: Glycerol-3-phosphate acyltransferase
3. LysoPA(i-12:0/0:0) + Anteisoheptadecanoyl-CoA => PA(i-12:0/a-17:0) + Coenzyme A; catalyst: 1-Acyl-sn-glycerol-3-phosphate acyltransferase epsilon
4. Cytidine triphosphate + PA(i-12:0/a-17:0) => Pyrophosphate + CDP-DG(i-12:0/a-17:0); catalyst: Phosphatidate cytidylyltransferase 2
5. CDP-DG(i-12:0/a-17:0) + Glycerol 3-phosphate => PGP(i-12:0/a-17:0) + Cytidine monophosphate; catalyst: CDP-diacylglycerol--glycerol-3-phosphate 3-phosphatidyltransferase, mitochondrial

Proteins
Glycerol-3-phosphate dehydrogenase [NAD(+)], cytoplasmic (GPD1, Q5EA88); Phosphatidate cytidylyltransferase 2 (CDS2, A0JNC1); CDP-diacylglycerol--glycerol-3-phosphate 3-phosphatidyltransferase, mitochondrial (PGS1, Q2KJ28)

Metabolites
Anteisoheptadecanoyl-CoA; CDP-DG(i-12:0/a-17:0); Cytidine monophosphate; Cytidine triphosphate; Dihydroxyacetone phosphate; Glycerol 3-phosphate; Isododecanoyl-CoA; LysoPA(i-12:0/0:0); NAD; NADH; PA(i-12:0/a-17:0); PG(16:0/16:0); PGP(i-12:0/a-17:0)

Summary
Cardiolipin (CL) is an important component of the inner mitochondrial membrane where it constitutes about 20% of the total lipid composition. It is essential for the optimal function of numerous enzymes that are involved in mitochondrial energy metabolism (Wikipedia). Cardiolipin biosynthesis occurs mainly in the mitochondria, but there also exists an alternative synthesis route for CDP-diacylglycerol that takes place in the endoplasmic reticulum. This second route may supplement this pathway. All membrane-localized enzymes are coloured dark green in the image. First, dihydroxyacetone phosphate (or glycerone phosphate) from glycolysis is used by the cytosolic enzyme glycerol-3-phosphate dehydrogenase [NAD(+)] to synthesize sn-glycerol 3-phosphate. Second, the mitochondrial outer membrane enzyme glycerol-3-phosphate acyltransferase esterifies an acyl-group to the sn-1 position of sn-glycerol 3-phosphate to form 1-acyl-sn-glycerol 3-phosphate (lysophosphatidic acid or LPA). Third, the enzyme 1-acyl-sn-glycerol-3-phosphate acyltransferase converts LPA into phosphatidic acid (PA or 1,2-diacyl-sn-glycerol 3-phosphate) by esterifying an acyl-group to the sn-2 position of the glycerol backbone. PA is then transferred to the inner mitochondrial membrane to continue cardiolipin synthesis. Fourth, magnesium-dependent phosphatidate cytidylyltransferase catalyzes the conversion of PA into CDP-diacylglycerol. Fifth, CDP-diacylglycerol--glycerol-3-phosphate 3-phosphatidyltransferase synthesizes phosphatidylglycerophosphate (PGP). Sixth, phosphatidylglycerophosphatase and protein-tyrosine phosphatase dephosphorylates PGP to form phosphatidylglycerol (PG). Last, cardiolipin synthase catalyzes the synthesis of cardiolipin by transferring a phosphatidyl group from a second CDP-diacylglycerol to PG. It requires a divalent metal cation cofactor.

References
PMID 16305752, PMID 16276094, PMID 19393038